160.25 (emmamglass/PATHGENN): Phenylalanine, tyrosine and tryptophan biosynthesis
Organism: Treponema pallidum
3 reactions and 1 gene.
The model file names no subsystems; reactions are grouped by the subsystem or pathway that their identifiers have in BiGG, VMH, KEGG or MetaCyc, so a group may be only a fragment of its pathway.
The model names genes by KEGG entries, such as pla:Plav_0286. These are probably homologs, not this organism's own genes.

reaction | equation | compartment | EC | gene rule | PMID
rxn19253_c: L-Arogenate hydro-lyase (decarboxylating) | Pretyrosine + H+ → H2O + CO2 + L-Phenylalanine | cytosol | 4.2.1.51, 4.2.1.91 | pla:Plav_0286 | -
rxn01256_c: Chorismate pyruvatemutase | Chorismate → Prephenate | cytosol | 5.4.99.5 | - | -
rxn33346_c: Prephenate Dehydratase | Prephenate + H+ → H2O + CO2 + Phenylpyruvate | cytosol | 4.2.1.51, 4.2.1.91 | pla:Plav_0286 | -